Folate metabolism in Escherichia coli H263
Subsystem of AGORA2 Escherichia coli H263, a genome-scale metabolic model of Escherichia coli H263, version 2.01. It holds 29 reactions and 32 genes.

reaction | equation | compartment | EC | gene rule | PMID
ADCS: 4-amino-4-deoxychorismate synthase | chorismate + L-glutamine -> 4-amino-4-deoxychorismate + L-glutamate | cytosol | 2.6.1.85 | 656390.3.2327_22.peg or 656390.3.4230_21.peg | -
ADCL: 4-aminobenzoate synthase | 4-amino-4-deoxychorismate -> 4-Aminobenzoate + proton + Pyruvate | cytosol | 4.1.3.38 | 656390.3.845.peg | -
DHPS: dihydropteroate synthase | 2-Amino-4-hydroxy-6-hydroxymethyl-7,8-dihydropteridine + 4-Aminobenzoate -> Dihydropteroate + Water | cytosol | 2.5.1.15 | (WP_000764750.1 or ERLG_RS19270) or WP_000445244.1 | -
DHFS: dihydrofolate synthase | ATP + Dihydropteroate + L-glutamate -> ADP + 7,8-Dihydrofolate + proton + hydrogenphosphate | cytosol | 6.3.2.12 | 656390.3.2938_11_19.peg | -
DHFOR2: dihydrofolate reductase | 7,8-Dihydrofolate + Nicotinamide adenine dinucleotide phosphate <-> Folate + Nicotinamide adenine dinucleotide phosphate - reduced | cytosol | 1.5.1.3 | ERLG_RS14210 or (WP_000624375.1 or ERLG_RS07300) | -
DHFR: Dihydrofolate Reductase | 7,8-Dihydrofolate + proton + Nicotinamide adenine dinucleotide phosphate - reduced <-> Nicotinamide adenine dinucleotide phosphate + 5,6,7,8-Tetrahydrofolate | cytosol | 1.5.1.3 | 656390.3.3612_12.peg | -
5MTHFGLUNFT: 5-Formyltetrahydrofolate:L-glutamate N-formiminotransferase | 5-formyltetrahydrofolate(2-) + L-glutamate <-> proton + N-Formyl-L-glutamate + 5,6,7,8-Tetrahydrofolate | cytosol | - | ERLG_RS04110 or WP_000004421.1 | -
FPGS_tm: TetrahydrofolateL-glutamate gamma-ligase (ADP-forming) | ATP + L-glutamate + 5,6,7,8-Tetrahydrofolate -> ADP + proton + hydrogenphosphate + Tetrahydrofolyl-[Glu](2) | cytosol | 6.3.2.17 | 656390.3.2938_11_19.peg | -
GLUFORT: Glutamate formiminotransferase (EC 2.1.2.5) @ Glutamate formyltransferase | 5-Formiminotetrahydrofolate + L-glutamate <-> N-Formimidoyl-L-glutamate + proton + 5,6,7,8-Tetrahydrofolate | cytosol | 2.1.2.5 | WP_000004421.1 or ERLG_RS04110 | -
GLYCL: Glycine Cleavage System | Glycine + Nicotinamide adenine dinucleotide + 5,6,7,8-Tetrahydrofolate -> Carbon dioxide + 5,10-Methylenetetrahydrofolate + Nicotinamide adenine dinucleotide - reduced + Ammonium | cytosol | 2.1.2.10 | ERLG_RS09725 or WP_001028626.1 | -
METFR: methylenetetrahydrofolate reductase NADPH2 | 5-Methyltetrahydrofolate + Nicotinamide adenine dinucleotide phosphate <-> 2 proton + 5,10-Methylenetetrahydrofolate + Nicotinamide adenine dinucleotide phosphate - reduced | cytosol | 1.5.1.20 | ERLG_RS03140 or WP_000007515.1 | -
MTHFD: Methylenetetrahydrofolate Dehydrogenase (NADP) | 5,10-Methylenetetrahydrofolate + Nicotinamide adenine dinucleotide phosphate <-> 5,10-Methenyltetrahydrofolate + Nicotinamide adenine dinucleotide phosphate - reduced | cytosol | 1.5.1.5 | ERLG_RS22625 and ERLG_RS22625 | -
FOMETR: aminomethyltransferase | 5-formyltetrahydrofolate(2-) + proton <-> Water + 5,10-Methenyltetrahydrofolate | cytosol | - | ERLG_RS09725 or WP_001028626.1 | -
MTHFC: Methenyltetrahydrofolate Cyclohydrolase | Water + 5,10-Methenyltetrahydrofolate <-> 10-Formyltetrahydrofolate + proton | cytosol | 3.5.4.9 | ERLG_RS22625 and ERLG_RS22625 | -
FPGS7: Folylpolyglutamate Synthetase (10Fthf) | 10-Formyltetrahydrofolate + ATP + 4 L-glutamate -> 10-formyltetrahydrofolate-[Glu](5) + ADP + 3 Water + proton + hydrogenphosphate | cytosol | 6.3.2.17 | ERLG_RS10445 and ERLG_RS10445 | -
FTHFD: formyltetrahydrofolate deformylase | 10-Formyltetrahydrofolate + Water -> Formate + proton + 5,6,7,8-Tetrahydrofolate | cytosol | 3.5.1.10 | ERLG_RS01455 or WP_000555849.1 | -
THFHL: rxn03005 | N2-Formyl-N1-(5-phospho-D-ribosyl)glycinamide + 2 proton + 5,6,7,8-Tetrahydrofolate <-> N1-(5-Phospho-D-ribosyl)glycinamide + Water + 5,10-Methenyltetrahydrofolate | cytosol | - | ERLG_RS09725 or WP_001028626.1 | -
FOLD3: dihydropteroate synthase | 2-Amino-4-hydroxy-6-hydroxymethyl-7,8-dihydropteridine diphosphate + 4-Aminobenzoate -> Dihydropteroate + Diphosphate | cytosol | 2.5.1.15 | 656390.3.1018.peg | -
AKP1: alkaline phosphatase (Dihydroneopterin) | 7,8-dihydroneopterin 3-triphosphate(4-) + 3 Water -> Dihydroneopterin + 2 proton + 3 hydrogenphosphate | cytosol | 3.1.3.1 | ERLG_RS23345 or WP_000814404.1 | -
DHNPA: dihydroneopterin aldolase | Dihydroneopterin -> 2-Amino-4-hydroxy-6-hydroxymethyl-7,8-dihydropteridine + glycolaldehyde | cytosol | 4.1.2.25 | 656390.3.1126_7.peg | -
HPPK: 2-amino-4-hydroxy-6-hydroxymethyldihydropteridine diphosphokinase | 2-Amino-4-hydroxy-6-hydroxymethyl-7,8-dihydropteridine + ATP -> 2-Amino-4-hydroxy-6-hydroxymethyl-7,8-dihydropteridine diphosphate + AMP + proton | cytosol | 2.7.6.3 | 656390.3.3716.peg | -
DAPMDH: Meso-diaminopimelate D-dehydrogenase | meso-2,6-Diaminoheptanedioate + Water + Nicotinamide adenine dinucleotide phosphate <-> proton + L-2-Amino-6-oxopimelate + Nicotinamide adenine dinucleotide phosphate - reduced + Ammonium | cytosol | 1.4.1.16 | 656390.3.1532.peg | -
DNTPPA: Dihydroneopterin triphosphate pyrophosphatase | 7,8-dihydroneopterin 3-triphosphate(4-) + Water -> Dihydroneopterin monophosphate + proton + Diphosphate | cytosol | 3.6.1.- | - | -
DNMPPA: Dihydroneopterin monophosphate dephosphorylase | Dihydroneopterin monophosphate + Water -> Dihydroneopterin + hydrogenphosphate | cytosol | 3.6.1.- | - | -
FTHFCL: 5-Formethyltetrahydrofolate Cyclo-Ligase | 5-formyltetrahydrofolate(2-) + ATP -> ADP + 5,10-Methenyltetrahydrofolate + hydrogenphosphate | cytosol | 6.3.3.2 | ERLG_RS17200 or WP_000192752.1 | -
r0120: GTP 7, 8-8, 9-Dihydrolase | GTP + Water -> Formamidopyrimidine nucleoside triphosphate | cytosol | 3.5.4.16 | ERLG_RS11220 or (WP_001065732.1 or ERLG_RS06130) | -
r0775: Formamidopyrimidine Nucleoside Triphosphate 7, 8-8, 9-Dihydrolase | Formamidopyrimidine nucleoside triphosphate + Water -> 2,5-Diaminopyrimidine nucleoside triphosphate + Formate + proton | cytosol | 3.5.4.16 | ERLG_RS11220 or (ERLG_RS06130 or WP_001065732.1) | -
r0777: GTP 7, 8-8, 9-Dihydrolase | 2,5-Diaminopyrimidine nucleoside triphosphate -> 2,5-Diamino-6-(5-triphosphoryl-3,4-trihydroxy-2-oxopentyl)- amino-4-oxopyrimidine | cytosol | 3.5.4.16 | ERLG_RS11220 or (ERLG_RS06130 or WP_001065732.1) | -
r0708: 2-Amino-4-Hydroxy-6- (Erythro-1, 2, 3-Trihydroxypropyl) Dihydropteridine Triphosphate 7, 8-8, 9-Dihydrolase | 7,8-dihydroneopterin 3-triphosphate(4-) + Water -> 2,5-Diamino-6-(5-triphosphoryl-3,4-trihydroxy-2-oxopentyl)- amino-4-oxopyrimidine | cytosol | 3.5.4.16 | ERLG_RS11220 or (WP_001065732.1 or ERLG_RS06130) | -

Genes: ERLG_RS04110, WP_000004421.1, 656390.3.845.peg, 656390.3.2327_22.peg, 656390.3.4230_21.peg, ERLG_RS23345, WP_000814404.1, 656390.3.1532.peg, ERLG_RS14210, WP_000624375.1, ERLG_RS07300, 656390.3.3612_12.peg, 656390.3.2938_11_19.peg, 656390.3.1126_7.peg, WP_000764750.1, ERLG_RS19270, WP_000445244.1, 656390.3.1018.peg, ERLG_RS09725, WP_001028626.1, ERLG_RS10445, ERLG_RS17200, WP_000192752.1, ERLG_RS01455, WP_000555849.1, 656390.3.3716.peg, ERLG_RS03140, WP_000007515.1, ERLG_RS22625, ERLG_RS11220, WP_001065732.1, ERLG_RS06130